Cysteine and methionine metabolism in Lachnoclostridium sp. An138 (metagenomic species pangenome msp_0814)
Subsystem of Gut microbiome atlas model msp_0814, a genome-scale metabolic model of Lachnoclostridium sp. An138 (metagenomic species pangenome msp_0814). It holds 19 reactions.
The model file names no subsystems; reactions are grouped by the subsystem or pathway that their identifiers have in BiGG, VMH, KEGG or MetaCyc, so a group may be only a fragment of its pathway.

- H2O + S-Adenosyl-homocysteine <-> Adenine + S-Ribosylhomocysteine in the cytosol. S-Adenosyl-L-homocysteine homocysteinylribohydrolase (EC 3.2.2.9), no gene assigned.
- H2O + 5-Methylthioadenosine <-> Adenine + 5-Methylthio-D-ribose in the cytosol. Methylthioadenosine methylthioribohydrolase (EC 3.2.2.16, 3.2.2.9), no gene assigned.
- Acetyl-CoA + L-Serine -> CoA + O-Acetyl-L-serine in the cytosol. serine O-acetyltransferase (EC 2.3.1.30), no gene assigned.
- H2S + O-Acetyl-L-serine -> Acetate + H+ + L-Cysteine in the cytosol. O3-Acetyl-L-serine acetate-lyase (adding hydrogen sulfide) (EC 2.5.1.47, 2.5.1.65, 4.2.99.8), no gene assigned.
- L-Cysteine + O-Acetyl-L-homoserine <-> Acetate + Cystathionine in the cytosol. O-Acetyl-L-homoserine succinate-lyase (adding cysteine) (EC 2.5.1.49, 4.2.99.9), no gene assigned.
- H2O + L-Cysteine -> NH3 + Pyruvate + H2S in the cytosol. L-Cysteine L-homocysteine-lyase (deaminating) (EC 4.1.99.1, 4.4.1.1, 4.4.1.8), no gene assigned.
- H2O + L-Cystine <-> NH3 + Pyruvate + Thiocysteine in the cytosol. L-Cystine Lysteine-lyase (deaminating) (EC 4.4.1.1, 4.4.1.8), no gene assigned.
- H2S + O-Acetyl-L-homoserine -> Acetate + H+ + Homocysteine in the cytosol. O-Acetyl-L-homoserine acetate-lyase (adding methanethiol) (EC 2.5.1.49, 4.2.99.8, 4.2.99.10), no gene assigned.
- 5-Methyltetrahydrofolate + Homocysteine -> L-Methionine + Tetrahydrofolate in the cytosol. 5-Methyltetrahydrofolate:L-homocysteine S-methyltransferase (EC 2.1.1.13, 2.1.1.14), no gene assigned.
- H2O + ATP + L-Methionine <-> Phosphate + PPi + S-Adenosyl-L-methionine in the cytosol. ATP:L-methione S-adenosyltransferase (EC 2.5.1.6), no gene assigned.
- O2 + L-Cysteine -> H+ + 3-Sulfinoalanine in the cytosol. L-Cysteine:oxygen oxidoreductase (EC 1.13.11.20), no gene assigned.
- 2-Oxoglutarate + L-Cysteine <-> L-Glutamate + Mercaptopyruvate in the cytosol. L-Cysteine:2-oxoglutarate aminotransferase (EC 2.6.1.3, 2.6.1.1), no gene assigned.
- 2-Oxoglutarate + L-Cysteate <-> L-Glutamate + 3-Sulfopyruvate in the cytosol. L-Cysteate:2-oxoglutarate aminotransferase (EC 2.6.1.1), no gene assigned.
- L-Glutamate + 3-Sulfinopyruvate -> 2-Oxoglutarate + 3-Sulfinoalanine in the cytosol. 3-Sulfino-L-alanine:2-oxoglutarate aminotransferase (EC 2.6.1.1), no gene assigned.
- NADH + H+ + Mercaptopyruvate -> NAD + 3-Mercaptolactate in the cytosol. 3-Mercaptolactate:NAD+ oxidoreductase (EC 1.1.1.27), no gene assigned.
- Acetyl-CoA + L-Homoserine -> CoA + O-Acetyl-L-homoserine in the cytosol. Acetyl-CoA:L-homoserine O-acetyltransferase (EC 2.3.1.31), no gene assigned.
- H2S2O3 + O-Acetyl-L-homoserine + trdrd -> Acetate + Sulfite + Homocysteine + trdox in the cytosol. O-Acetyl-L-homoserine acetate-lyase (adding methanethiol) (EC 2.5.1.49), no gene assigned.
- Succinyl-CoA + L-Homoserine -> CoA + O-Succinyl-L-homoserine in the cytosol. Succinyl-CoA:L-homoserine O-succinyltransferase (EC 2.3.1.46), no gene assigned.
- H2O + L-Cysteate -> NH3 + Pyruvate + Sulfite in the cytosol. L-cysteate bisulfite-lyase (deaminating) (EC 4.4.1.25), no gene assigned.